AGORA2 Lactobacillus paracasei subsp paracasei 8700 2: Starch and sucrose metabolism
Organism: Lactobacillus paracasei subsp paracasei 8700 2
18 reactions and 14 genes.
Reactions are grouped by the subsystem they have in other AGORA2 strains.

- cellobiose + Water => 2 D-glucose in the cytoplasm. 1,4-beta-D-Glucan glucohydrolase (EC 3.2.1.21), encoded by 537973.8.peg.1219 or 537973.8.peg.1474 or 537973.8.peg.2498 or 537973.8.peg.2633.
- Water + alpha-Methyl-D-glucoside <=> D-glucose + methanol in the cytoplasm. beta-glucosidase (methyl-alpha-D-glucoside) (EC 3.2.1.21), encoded by 537973.8.peg.1219 or 537973.8.peg.1474 or 537973.8.peg.2498 or 537973.8.peg.2633.
- Water + beta-Methylglucoside <=> D-glucose + methanol in the cytoplasm. beta-glucosidase (EC 3.2.1.21), encoded by 537973.8.peg.1219 or 537973.8.peg.1474 or 537973.8.peg.2498 or 537973.8.peg.2633.
- Maltose + hydrogenphosphate <=> beta D-Glucose 1-phosphate + D-glucose in the cytoplasm. Maltose phosphorylase (EC 2.4.1.8), encoded by 537973.8.peg.878.
- hydrogenphosphate + Trehalose <=> beta D-Glucose 1-phosphate + D-glucose in the cytoplasm. alpha,alpha-Trehalose:orthophosphate beta-D-glucosyltransferase (EC 2.4.1.64), encoded by 537973.8.peg.878.
- Dextrin + 5 Water => 6 D-glucose in the cytoplasm. Maltodextrin glucosidase (dextrin) (EC 3.2.1.20), encoded by 537973.8.peg.1487 or 537973.8.peg.2462 or 537973.8.peg.876.
- Water + Sucrose 6-phosphate => D-Fructose + D-Glucose 6-phosphate in the cytoplasm. beta-fructofuranosidase (EC 3.2.1.26), encoded by 537973.8.peg.2111.
- Water + Isomaltose, Brachiose => 2 D-glucose in the cytoplasm. Isomaltose 6-alpha-D-glucanohydrolase (EC 3.2.1.10), encoded by 537973.8.peg.1487 or 537973.8.peg.2462 or 537973.8.peg.876.
- Water + Maltose 6-phosphate => D-Glucose 6-phosphate + D-glucose in the cytoplasm. maltose-6-phosphate hydrolase (EC 3.2.1.122), encoded by 537973.8.peg.1513.
- Water + maltoheptaose => D-glucose + Maltohexaose in the cytoplasm. Maltodextrin glucosidase (maltoheptaose) (EC 3.2.1.1), encoded by 537973.8.peg.1487 or 537973.8.peg.2462 or 537973.8.peg.876.
- Water + Maltohexaose => D-glucose + maltopentaose in the cytoplasm. Maltodextrin glucosidase (maltohexaose) (EC 3.2.1.1), encoded by 537973.8.peg.1487 or 537973.8.peg.2462 or 537973.8.peg.876.
- Water + maltopentaose => D-glucose + Maltotetraose in the cytoplasm. Maltodextrin glucosidase (maltopentaose) (EC 3.2.1.1), encoded by 537973.8.peg.1487 or 537973.8.peg.2462 or 537973.8.peg.876.
- Water + Maltotetraose => D-glucose + maltotriose in the cytoplasm. Maltodextrin glucosidase (maltotetraose) (EC 3.2.1.1), encoded by 537973.8.peg.1487 or 537973.8.peg.2462 or 537973.8.peg.876.
- Water + maltotriose => D-glucose + Maltose in the cytoplasm. Maltodextrin Glucosidase (Maltotriose) (EC 3.2.1.20), encoded by 537973.8.peg.1487 or 537973.8.peg.2462 or 537973.8.peg.876.
- Water + Maltose => 2 D-glucose in the cytoplasm. Alpha-Glucosidase (EC 3.2.1.20), encoded by 537973.8.peg.1487 or (537973.8.peg.2460 and 537973.8.peg.2462) or 537973.8.peg.876.
- Water + alpha,alpha-Trehalose 6-phosphate => D-Glucose 6-phosphate + D-glucose in the cytoplasm. trehalose-6-phosphate hydrolase (EC 3.2.1.93), encoded by 537973.8.peg.2558.
- Glycogen + proton + hydrogenphosphate <=> D-Glucose 1-phosphate + glycogen(n-1) in the cytoplasm. Glycogen phosphorylase (EC 2.4.1.1), encoded by 537973.8.peg.2035.
- ADP alpha-D-glucoside(2-) + glycogen(n-1) <=> ADP + Glycogen in the cytoplasm. Glycogen synthase ADPGlc (EC 2.4.1.21), encoded by 537973.8.peg.2037.

Genes: 537973.8.peg.1219, 537973.8.peg.1474, 537973.8.peg.2498, 537973.8.peg.2633, 537973.8.peg.1487, 537973.8.peg.2462, 537973.8.peg.876, 537973.8.peg.2111, 537973.8.peg.2035, 537973.8.peg.2037, 537973.8.peg.2460, 537973.8.peg.1513, 537973.8.peg.878, 537973.8.peg.2558